lane121s003995_shovill (franciscozorrilla/soil_auxo): Nitrogen metabolism
Organism: an organism or community that the file does not name
7 reactions and 6 genes.
The model file names no subsystems; reactions are grouped by the subsystem or pathway that their identifiers have in BiGG, VMH, KEGG or MetaCyc, so a group may be only a fragment of its pathway.

- Agmatine + H2O → N-Carbamoylputrescine + Ammonium in the cytosol. Agmatine deaminase (EC 3.5.3.12), no gene assigned.
- N-Carbamoylputrescine + 2 H2O + H+ → Bicarbonate + Ammonium + Putrescine in the cytosol. N-carbamoylputrescine amidohydrolase, encoded by contig00002_253.
- ATP + Bicarbonate + Urea ⇌ ADP + Allophanate + H+ + Phosphate in the cytosol. Urea carboxylase (EC 6.3.4.6), encoded by contig00002_151.
- Allophanate + H2O + 3 H+ → 2 CO2 + 2 Ammonium in the cytosol. Allophanate hydrolase (EC 3.5.1.54), encoded by contig00002_151.
- Allantoin + H2O → Allantoate + H+ in the cytosol. Allantoinase (EC 3.5.2.5), encoded by contig00001_685 or contig00026_4.
- CO2 + 5,10-Methylenetetrahydrofolate + NADH + Ammonium → Glycine + NAD+ + 5,6,7,8-Tetrahydrofolate in the cytosol. Glycine cleavage system, cytosol (EC 1.4.4.2, 1.8.1.4, 2.1.2.10), encoded by contig00001_730.
- H2O + 2 H+ + (-)-Ureidoglycolate → CO2 + Glyoxylate + 2 Ammonium in the cytosol. Ureidoglycolate hydrolase (EC 3.5.1.116, 3.5.3.19), encoded by contig00026_2.